AGORA 1.03 Prevotella stercorea DSM 18206: Reactions with no subsystem
Organism: Prevotella stercorea DSM 18206
9 reactions and 20 genes.

1. ATP synthase (four protons for one ATP) (ATPS4)
   ADP [cytosol] + 4 H+ [extracellular space] + phosphate [cytosol] → ATP [cytosol] + H2O [cytosol] + 3 H+ [cytosol]
   Genes: unknown genes and g.23116.CDS.954 and unknown gene and g.23116.CDS.1743 and g.23116.CDS.1339 and g.23116.CDS.950 and unknown gene and g.23116.CDS.1458

2. cytochrome oxidase bd (ubiquinol-8: 2 protons) (CYTBD)
   2 H+ [cytosol] + 0.5 O2 [cytosol] + Ubiquinol-8 [cytosol] → H2O [cytosol] + 2 H+ [extracellular space] + Ubiquinone-8 [cytosol]
   Genes: (g.23116.CDS.726 and g.23116.CDS.788) or unknown genes and g.23116.CDS.1716 and unknown genes

3. hydrogenase (ubiquinone-8: 2 protons) (HYD1)
   Hydrogen [cytosol] + 2 H+ [cytosol] + Ubiquinone-8 [cytosol] → 2 H+ [extracellular space] + Ubiquinol-8 [cytosol]
   Genes: g.23116.CDS.726 and unknown genes

4. NADH dehydrogenase (ubiquinone-8 ) (NADH5)
   H+ + NADH + Ubiquinone-8 → NAD+ + Ubiquinol-8  (cytosol)
   Genes: g.23116.CDS.683 or g.23116.CDS.2015

5. NADH dehydrogenase (ubiquinone-8 & 3.5 protons) (NADH6), EC 1.6.5.3
   4.5 H+ [cytosol] + NADH [cytosol] + Ubiquinone-8 [cytosol] → 3.5 H+ [extracellular space] + NAD+ [cytosol] + Ubiquinol-8 [cytosol]
   Genes: g.23116.CDS.751 and g.23116.CDS.875 and g.23116.CDS.33 and g.23116.CDS.652 and unknown gene and g.23116.CDS.561 and g.23116.CDS.420 and g.23116.CDS.177 and unknown gene and g.23116.CDS.565 and unknown gene and g.23116.CDS.947 and g.23116.CDS.210 and g.23116.CDS.947

6. NADH dehydrogenase (demethylmenaquinone-8 & 0 protons) (NADH9)
   2-Demethylmenaquinone 8 + H+ + NADH → 2-Demethylmenaquinol 8 + NAD+  (cytosol)
   Genes: g.23116.CDS.683 or g.23116.CDS.2015

7. cytochrome oxidase bd (menaquinol-8: 2 protons) (CYTBD2)
   2 H+ [cytosol] + Menaquinol 8 [cytosol] + 0.5 O2 [cytosol] → H2O [cytosol] + 2 H+ [extracellular space] + Menaquinone 8 [cytosol]
   Genes: g.23116.CDS.726 or g.23116.CDS.1716 or g.23116.CDS.788

8. NADH dehydrogenase (menaquinone-8 & 0 protons) (NADH10)
   H+ + Menaquinone 8 + NADH → Menaquinol 8 + NAD+  (cytosol)
   Genes: g.23116.CDS.683 or g.23116.CDS.2015

9. biomass337
   0.0030965 10-Formyltetrahydrofolate + 0.0030965 2-Demethylmenaquinone 8 + 0.0030965 5-Methyltetrahydrofolate + 0.0030965 acyl carrier protein + 0.025011 Peptidoglycan polymer (n subunits) + 0.0030965 Adenosylcobalamin + 0.42793 L-alanine + 0.0030965 S-Adenosyl-L-methionine + 0.2467 L-argininium(1+) + 0.20083 L-asparagine + 0.20083 L-aspartate(1-) + 40.1102 ATP + 0.0030965 calcium(2+) + 0.0030965 Chloride + 0.010648 cardiolipin (tetraoctadecanoyl, n-C18:0) + 0.010648 cardiolipin (14-methyl-hexadecanoyl, anteiso-C17) + 0.010648 cardiolipin (15-methyl-hexadecanoyl, iso-C17) + 0.0030965 CoA + 0.0030965 Co2+ + 0.025011 core oligosaccharide lipid A + 0.084104 CTP + 0.0030965 Cu2+ + 0.076146 L-cysteine + 0.016343 dATP + 0.015699 dCTP + 0.015699 dGTP + DNA replication + 0.016343 dTTP + 0.0030965 FAD + 0.0030965 Fe2+ + 0.0030965 Fe3+ + 0.21909 L-glutamine + 0.21909 L-glutamate(1-) + 0.50987 Glycine + 0.0030965 Reduced glutathione + 0.13541 GTP + 35.5403 H2O + 0.079264 L-histidine + 0.2418 L-isoleucine + 0.0030965 potassium + 0.37539 L-leucine + 0.28544 L-lysinium(1+) + 0.1278 L-methionine + 0.0030965 magnesium + 0.0030965 Mn2+ + 0.0030965 Menaquinone 8 + 0.0030965 NAD+ + 0.0030965 NADP+ + 0.010648 phosphatidylethanolamine (dioctadecanoyl, n-C18:0) + 0.010648 Phosphatidylethanolamine (14-methyl-hexadecanoyl, anteiso-C17) + 0.010648 Phosphatidylethanolamine (15-methyl-hexadecanoyl, iso-C17) + 0.010648 Phosphatidylglycerol (dioctadecanoyl, n-C18:0) + 0.010648 Phosphatidylglycerol (14-methyl-hexadecanoyl, anteiso-C17) + 0.010648 Phosphatidylglycerol (15-methyl-hexadecanoyl, iso-C17) + 0.15452 L-phenylalanine + 0.0030965 Protoheme + 0.18435 L-proline + Protein biosynthesis + 0.0030965 Putrescine + 0.0030965 Pyridoxal 5-phosphate + 0.0030965 Ubiquinone-8 + 0.0030965 Riboflavin + RNA transcription + 0.17946 L-serine + 0.0030965 Siroheme + 0.0030965 sulfate + 0.0030965 Spermidine + 0.0030965 5,6,7,8-Tetrahydrofolate + 0.0030965 Thiamine diphosphate + 0.21107 L-threonine + 0.047202 L-tryptophan + 0.12068 L-tyrosine + 0.025011 Undecaprenyl diphosphate + 0.090832 UTP + 0.35223 L-valine + 0.0030965 Zinc → 0.025011 Peptidoglycan polymer (n-1 subunits) + 40 ADP + 0.0030965 apoprotein + Produced biomass + 0.0030965 Cobinamide + 0.0030965 5,6-Dimethylbenzimidazole + 40 H+ + 39.9969 phosphate + 0.4846 Diphosphate  (cytosol)